One subsystem of Achromobacter xylosoxidans GCA_033096405.1 (cristalzucsd/Achromobacter_xylosoxidans), a genome-scale metabolic model of Achromobacter xylosoxidans: 27 reactions and 22 genes.
The model file names no subsystems; reactions are grouped by the subsystem or pathway that their identifiers have in BiGG, VMH, KEGG or MetaCyc, so a group may be only a fragment of its pathway.

1. Dihydroorotase, EC 3.5.2.3
   (S)-Dihydroorotate + H2O <=> H+ + N-Carbamoyl-L-aspartate  (cytoplasm)
   Genes: G_BEG77860__46__1 [BEG77860.1]

2. Orotidine-5'-phosphate decarboxylase, EC 4.1.1.23
   H+ + Orotidine 5'-phosphate => UMP + CO2  (cytoplasm)
   Genes: G_BEG76019__46__1 [BEG76019.1]

3. Orotate phosphoribosyltransferase, EC 2.4.2.10
   Orotidine 5'-phosphate + Diphosphate <=> 5-Phospho-alpha-D-ribose 1-diphosphate + Orotate  (cytoplasm)
   Genes: G_BEG76648__46__1 [BEG76648.1]

4. Glutamine phosphoribosyldiphosphate amidotransferase, EC 2.4.2.14
   L-Glutamine + H2O + 5-Phospho-alpha-D-ribose 1-diphosphate => Diphosphate + L-Glutamate + 5-Phospho-beta-D-ribosylamine  (cytoplasm)
   Genes: G_BEG73244__46__1 [BEG73244.1] or G_BEG73244__46__1 [BEG73244.1]

5. Phosphoribosylglycinamide synthase, EC 6.3.4.13
   ATP + Glycine + 5-Phospho-beta-D-ribosylamine <=> H+ + ADP + Phosphate + N1-(5-Phospho-D-ribosyl)glycinamide  (cytoplasm)
   Genes: G_BEG79114__46__1 [BEG79114.1]

6. Phosphoribosylglycinamide formyltransferase, EC 2.1.2.2
   10-Formyltetrahydrofolate + N1-(5-Phospho-D-ribosyl)glycinamide <=> H+ + 5,6,7,8-Tetrahydrofolate + N2-Formyl-N1-(5-phospho-D-ribosyl)glycinamide  (cytoplasm)
   Genes: G_BEG74498__46__1 [BEG74498.1]

7. Phosphoribosylformylglycinamidine synthase, EC 6.3.5.3
   ATP + L-Glutamine + H2O + N2-Formyl-N1-(5-phospho-D-ribosyl)glycinamide => 2-(Formamido)-N1-(5-phospho-D-ribosyl)acetamidine + H+ + ADP + Phosphate + L-Glutamate  (cytoplasm)
   Genes: G_BEG74279__46__1 [BEG74279.1] or G_BEG74279__46__1 [BEG74279.1]

8. Phosphoribosylaminoimidazole synthase, EC 6.3.3.1
   2-(Formamido)-N1-(5-phospho-D-ribosyl)acetamidine + ATP => 2 H+ + ADP + 5-amino-1-(5-phospho-D-ribosyl)imidazole + Phosphate  (cytoplasm)
   Genes: G_BEG77971__46__1 [BEG77971.1]

9. Phosphoribosylaminoimidazole carboxylase, EC 6.3.4.18
   5-amino-1-(5-phospho-D-ribosyl)imidazole + ATP + Bicarbonate => H+ + ADP + Phosphate + 5-phosphoribosyl-5-carboxyaminoimidazole  (cytoplasm)
   Genes: G_BEG75570__46__1 [BEG75570.1]

10. Phosphoribosylaminoimidazole carboxylase (mutase rxn), EC 5.4.99.18
   5-amino-1-(5-phospho-D-ribosyl)imidazole-4-carboxylate <=> 5-phosphoribosyl-5-carboxyaminoimidazole  (cytoplasm)
   Genes: G_BEG75571__46__1 [BEG75571.1]

11. Phosphoribosylaminoimidazolecarboxamide formyltransferase, EC 2.1.2.3
   10-Formyltetrahydrofolate + 5-Amino-1-(5-Phospho-D-ribosyl)imidazole-4-carboxamide <=> 5,6,7,8-Tetrahydrofolate + 5-Formamido-1-(5-phospho-D-ribosyl)imidazole-4-carboxamide  (cytoplasm)
   Genes: G_BEG78062__46__1 [BEG78062.1]

12. IMP cyclohydrolase, EC 2.1.2.3, 3.5.4.10
   IMP + H2O <=> 5-Formamido-1-(5-phospho-D-ribosyl)imidazole-4-carboxamide  (cytoplasm)
   Genes: G_BEG78062__46__1 [BEG78062.1]

13. GAR transformylase-T, EC 2.1.2.-
   ATP + Formate + N1-(5-Phospho-D-ribosyl)glycinamide => H+ + ADP + Phosphate + N2-Formyl-N1-(5-phospho-D-ribosyl)glycinamide  (cytoplasm)
   Genes: G_BEG76610__46__1 [BEG76610.1]

14. Dihydoorotic acid dehydrogenase (quinone8)
   (S)-Dihydroorotate + Ubiquinone-8 => Ubiquinol-8 + Orotate  (cytoplasm)
   Genes: G_BEG78092__46__1 [BEG78092.1]

15. Aspartate carbamoyltransferase, EC 2.1.3.2
   L-Aspartate + Carbamoyl phosphate => H+ + Phosphate + N-Carbamoyl-L-aspartate  (cytoplasm)
   Genes: G_BEG77595__46__1 [BEG77595.1] or G_BEG78937__46__1 [BEG78937.1]

16. Phosphoribosylaminoimidazolesuccinocarboxamide synthase, EC 6.3.2.6
   L-Aspartate + 5-amino-1-(5-phospho-D-ribosyl)imidazole-4-carboxylate + ATP => H+ + ADP + Phosphate + (S)-2-[5-Amino-1-(5-phospho-D-ribosyl)imidazole-4-carboxamido]succinate  (cytoplasm)
   Genes: G_BEG75574__46__1 [BEG75574.1]

17. Adenylosuccinate lyase, EC 4.3.2.2
   (S)-2-[5-Amino-1-(5-phospho-D-ribosyl)imidazole-4-carboxamido]succinate <=> 5-Amino-1-(5-Phospho-D-ribosyl)imidazole-4-carboxamide + Fumarate  (cytoplasm)
   Genes: G_BEG78997__46__1 [BEG78997.1]

18. Adenylsuccinate lyase, EC 4.3.2.2
   N6-(1,2-Dicarboxyethyl)-AMP <=> Fumarate + AMP  (cytoplasm)
   Genes: G_BEG78997__46__1 [BEG78997.1]

19. Fumarate dependent DHORD, EC 1.3.98.1
   (S)-Dihydroorotate + Fumarate => Orotate + Succinate  (cytoplasm)

20. Purine Nucleoside Phorphoramidase
   GMP-N-?-(N-?-acetyl lysine methyl ester) 5'-phosphoramidate + H2O => N-?-acetyl lysine methyl ester + GMP  (cytoplasm)
   Genes: G_BEG77129__46__1 [BEG77129.1]

21. GMP reductase, EC 1.7.1.7
   2 H+ + GMP + Nicotinamide adenine dinucleotide phosphate - reduced => IMP + Ammonium + Nicotinamide adenine dinucleotide phosphate  (cytoplasm)
   Genes: G_BEG74188__46__1 [BEG74188.1]

22. IMP dehydrogenase, EC 1.1.1.205
   IMP + Nicotinamide adenine dinucleotide + H2O => H+ + Xanthosine 5'-phosphate + Nicotinamide adenine dinucleotide - reduced  (cytoplasm)
   Genes: G_BEG74188__46__1 [BEG74188.1]

23. GMP synthase, EC 6.3.5.2
   ATP + L-Glutamine + Xanthosine 5'-phosphate + H2O => 2 H+ + Diphosphate + L-Glutamate + GMP + AMP  (cytoplasm)
   Genes: G_BEG74187__46__1 [BEG74187.1]

24. GMP synthase, EC 6.3.5.2
   Ammonium + ATP + Xanthosine 5'-phosphate => 2 H+ + Diphosphate + GMP + AMP  (cytoplasm)
   Genes: G_BEG74187__46__1 [BEG74187.1]

25. Adenylosuccinate synthase, EC 6.3.4.4
   L-Aspartate + IMP + GTP => 2 H+ + Phosphate + GDP + N6-(1,2-Dicarboxyethyl)-AMP  (cytoplasm)
   Genes: G_BEG79185__46__1 [BEG79185.1]

26. Dihydroorotic acid (menaquinone-8)
   (S)-Dihydroorotate + Menaquinone 8 => Menaquinol 8 + Orotate  (cytoplasm)

27. CTP synthase (glutamine), EC 6.3.4.2
   ATP + UTP + L-Glutamine + H2O => 2 H+ + CTP + ADP + Phosphate + L-Glutamate  (cytoplasm)
   Genes: G_BEG78713__46__1 [BEG78713.1]

Subsystem: Purine and Pyrimidine Biosynthesis